AGORA 1.03 Silanimonas lenta DSM 16282, a genome-scale metabolic model of Silanimonas lenta DSM 16282: subsystems with one or two reactions

1. 4 hydroxybenzoate carboxy lyase phenol forming
   4-hydroxybenzoate + proton <-> carbon dioxide + Phenol  (cytosol)
   Genes: g.207277.CDS.1246
2. 4-Nitrophenyl phosphate phosphohydrolase
   4-nitrophenyl phosphate(2-) + Water -> proton + hydrogenphosphate + 4-Hydroxynitrobenzene, p-Nitrophenol  (cytosol)
   Genes: g.207277.CDS.1967
Subsystem: Aminobenzoate degradation

1. Glucose-1-Phosphate Thymidylyltransferase, EC 2.7.7.24
   dTTP + D-Glucose 1-phosphate + proton -> dTDP-glucose(2-) + Diphosphate  (cytosol)
   Genes: g.207277.CDS.1004 or g.207277.CDS.2158 or g.207277.CDS.1301
2. DTDPglucose 4, 6-Dehydratase, EC 4.2.1.46
   dTDP-glucose(2-) -> dTDP-4-dehydro-6-deoxy-alpha-D-glucose(2-) + Water  (cytosol)
   Genes: g.207277.CDS.2377 or g.207277.CDS.1133
Subsystem: Nucleotide sugar metabolism

1. galactarate dehydratase, EC 4.2.1.42
   D-Galactarate -> 5-Dehydro-4-deoxy-D-glucarate + Water  (cytosol)
   Genes: g.207277.CDS.1133 or g.207277.CDS.2377
Subsystem: Ascorbate and aldarate metabolism

1. glutamyl-tRNA reductase, EC 1.2.1.70
   L-Glutamyl-tRNA(Glu) + proton + Nicotinamide adenine dinucleotide phosphate - reduced -> L-Glutamate 1-semialdehyde + Nicotinamide adenine dinucleotide phosphate + tRNA (Glu)  (cytosol)
   Genes: g.207277.CDS.2329
2. Glutamyl-tRNA synthetase, EC 6.1.1, 6.1.1.17, 6.1.1.24
   ATP + L-glutamate(1-) + tRNA (Glu) -> AMP + L-Glutamyl-tRNA(Glu) + Diphosphate  (cytosol)
   Genes: g.207277.CDS.560
Subsystem: tRNA Charging

1. GTP Cyclohydrolase I, EC 3.5.4.16
   GTP + Water -> 7,8-dihydroneopterin 3-triphosphate(4-) + Formate + proton  (cytosol)
   Genes: g.207277.CDS.660
Subsystem: Tetrahydrobiopterin metabolism

1. Carboxylic Acid Dissociation
   carbon dioxide + Water <-> proton + Bicarbonate  (cytosol)
2. Peroxidase (Multiple Substrates), EC 1.11.1.21, 1.11.1.6, 1.11.1.7
   Hydrogen peroxide + methanol -> formaldehyde + 2 Water  (cytosol)
   Genes: g.207277.CDS.906 or g.207277.CDS.906
Subsystem: Miscellaneous

1. Retinol Dehydrogenase (All-Trans), EC 1.1.1.1, 1.1.1.105
   Nicotinamide adenine dinucleotide + All-trans-Retinol <-> proton + Nicotinamide adenine dinucleotide - reduced + All-trans-Retinal  (cytosol)
   Genes: g.207277.CDS.788 or g.207277.CDS.100
Subsystem: Vitamin A metabolism

1. Sedoheptulose 1,7-bisphosphate 1-phosphohydrolase
   Water + Sedoheptulose 1,7-bisphosphate -> hydrogenphosphate + Sedoheptulose 7-phosphate  (cytosol)
   Genes: g.207277.CDS.1215
Subsystem: Carbon fixation in photosynthetic organisms

1. Selanocystathionine Beta-Synthase, EC 4.2.1.22
   Selenohomocysteine + L-serine -> Water + Selenocystathionine  (cytosol)
   Genes: g.207277.CDS.1784
Subsystem: Selenoamino acid metabolism

1. Alcohol Dehydrogenase Bile Acid Biosynthesis
   Nicotinamide adenine dinucleotide + 5beta-cholestane-3alpha,7alpha,26-triol <-> proton + Nicotinamide adenine dinucleotide - reduced + 3alpha,7alpha-dihydroxy-5beta-cholestan-26-al  (cytosol)
   Genes: g.207277.CDS.100 or g.207277.CDS.788
Subsystem: Bile acid synthesis